# Metabolic pathways - Reichenbachiella agarivorans (part 5 of 6)
KEGG pathway rek01100
Organism: Reichenbachiella agarivorans (Prokaryotes > Bacteria > Bacteroidota > Reichenbachiella)
Projected from a reference pathway through KEGG orthologs, so not all of it need apply to this organism.

Further reactions
* 3-Oxostearoyl-[acp] <=> (3R)-3-Hydroxyoctadecanoyl-[acyl-carrier protein]. 3-Oxostearoyl-[acp] + NADPH + H+ <=> (3R)-3-Hydroxyoctadecanoyl-[acyl-carrier protein] + NADP+ (R07763, EC 1.1.1.100). Catalysed by 3-oxoacyl-[acyl-carrier protein] reductase: N6H18_08845, fabG, N6H18_12655.
* (2E)-Octadecenoyl-[acp] <=> Octadecanoyl-[acyl-carrier protein]. (2E)-Octadecenoyl-[acp] + NADH + H+ <=> Octadecanoyl-[acyl-carrier protein] + NAD+ (R07765, EC 1.3.1.9). Catalysed by enoyl-[acyl-carrier protein] reductase I: N6H18_09770.
* Retinol <=> Retinal. Retinol + NAD+ <=> Retinal + NADH + H+ (R02124, EC 1.1.1.1). Catalysed by alcohol dehydrogenase: N6H18_16820.
* Links beta-Carotene and Zeaxanthin. beta-Carotene + 4 Reduced ferredoxin + 2 H+ + 2 Oxygen <=> Zeaxanthin + 4 Oxidized ferredoxin + 2 H2O (R09747, EC 1.14.15.24). Catalysed by beta-carotene 3-hydroxylase: N6H18_17485.
* CoA <=> Acyl-carrier protein. CoA + Apo-[acyl-carrier protein] <=> Adenosine 3',5'-bisphosphate + Acyl-carrier protein (R01625, EC 2.7.8.7). Catalysed by holo-[acyl-carrier protein] synthase: acpS (N6H18_10355).
* Acyl-carrier protein <=> Pantetheine 4'-phosphate. Acyl-carrier protein + H2O <=> Pantetheine 4'-phosphate + Apo-[acyl-carrier protein] (R01623, EC 3.1.4.14). Catalysed by acyl carrier protein phosphodiesterase: N6H18_10235.
* Acetoacetyl-CoA <=> Acetoacetate. Succinyl-CoA + Acetoacetate <=> Succinate + Acetoacetyl-CoA (R00410, EC 2.8.3.5). Catalysed by 3-oxoacid CoA-transferase subunit A: N6H18_17800; 3-oxoacid CoA-transferase subunit B: N6H18_17795.
* Acetoacetyl-CoA <=> (S)-3-Hydroxybutanoyl-CoA. (S)-3-Hydroxybutanoyl-CoA + NADP+ <=> Acetoacetyl-CoA + NADPH + H+ (R01976, EC 1.1.1.157). Catalysed by 3-hydroxybutyryl-CoA dehydrogenase: N6H18_13630.
* Propanoyl-CoA <=> Propanoyl phosphate. Propanoyl-CoA + Orthophosphate <=> Propanoyl phosphate + CoA (R00921, EC 2.3.1.8). Catalysed by phosphate acetyltransferase: pta.
* Propanoyl-CoA <=> 2-Methylacetoacetyl-CoA. Propanoyl-CoA + Acetyl-CoA <=> CoA + 2-Methylacetoacetyl-CoA (R00927, EC 2.3.1.16). Catalysed by acetyl-CoA acyltransferase: N6H18_05565.
* L-Glutamate <=> L-Glutamine. L-Glutamine + H2O <=> L-Glutamate + Ammonia (R00256, EC 3.5.1.2, 6.3.5.5). Catalysed by glutaminase: N6H18_07855, N6H18_17765; carbamoyl-phosphate synthase large subunit: carB; carbamoyl-phosphate synthase small subunit: carA.
* 2-Oxoglutaramate <=> 2-Oxoglutarate. 2-Oxoglutaramate + H2O <=> 2-Oxoglutarate + Ammonia (R00269, EC 3.5.1.3). Catalysed by omega-amidase: N6H18_04635.
* 2-Oxoglutarate <=> L-Glutamate. 2 L-Glutamate + NADP+ <=> L-Glutamine + 2-Oxoglutarate + NADPH + H+ (R00114, EC 1.4.1.13). Catalysed by glutamate synthase (NADPH) large chain: gltB; glutamate synthase (NADPH) small chain: N6H18_05130.
* L-Glutamate <=> (S)-1-Pyrroline-5-carboxylate. (S)-1-Pyrroline-5-carboxylate + NAD+ + 2 H2O <=> L-Glutamate + NADH + H+ (R00707, EC 1.2.1.88). Catalysed by 1-pyrroline-5-carboxylate dehydrogenase: pruA.
* 2-Oxoglutarate <=> L-Glutamate. L-Glutamate + NAD+ + H2O <=> 2-Oxoglutarate + Ammonia + NADH + H+ (R00243, EC 1.4.1.3). Catalysed by glutamate dehydrogenase (NAD(P)+): N6H18_05935.
* (4R)-4-Hydroxy-2-oxoglutarate <=> L-erythro-4-Hydroxyglutamate. L-erythro-4-Hydroxyglutamate + 2-Oxoglutarate <=> (4R)-4-Hydroxy-2-oxoglutarate + L-Glutamate (R05052, EC 2.6.1.1). Catalysed by aspartate aminotransferase: N6H18_18285.
* L-erythro-4-Hydroxyglutamate <=> L-1-Pyrroline-3-hydroxy-5-carboxylate. L-1-Pyrroline-3-hydroxy-5-carboxylate + NAD+ + 2 H2O <=> L-erythro-4-Hydroxyglutamate + NADH + H+ (R04444, EC 1.2.1.88). Catalysed by 1-pyrroline-5-carboxylate dehydrogenase: pruA.
* L-erythro-4-Hydroxyglutamate <=> L-1-Pyrroline-3-hydroxy-5-carboxylate. L-1-Pyrroline-3-hydroxy-5-carboxylate + NADP+ + 2 H2O <=> L-erythro-4-Hydroxyglutamate + NADPH + H+ (R04445, EC 1.2.1.88). Catalysed by 1-pyrroline-5-carboxylate dehydrogenase: pruA.
* L-erythro-4-Hydroxyglutamate <=> L-4-Hydroxyglutamate semialdehyde. L-erythro-4-Hydroxyglutamate + NADH + H+ <=> L-4-Hydroxyglutamate semialdehyde + NAD+ + H2O (R05051, EC 1.2.1.88). Catalysed by 1-pyrroline-5-carboxylate dehydrogenase: pruA.
* Glycolaldehyde <=> Glycolate. Glycolaldehyde + NAD+ + H2O <=> Glycolate + NADH + H+ (R01333, EC 1.2.1.21). Catalysed by lactaldehyde dehydrogenase / glycolaldehyde dehydrogenase: aldA (N6H18_11580).
* Glycine <=> L-2-Amino-3-oxobutanoic acid. Acetyl-CoA + Glycine <=> CoA + L-2-Amino-3-oxobutanoic acid (R00371, EC 2.3.1.29). Catalysed by glycine C-acetyltransferase: kbl (N6H18_06760), N6H18_16285.
* Glycine <=> L-Threonine. L-Threonine <=> Glycine + Acetaldehyde (R00751, EC 4.1.2.48). Catalysed by threonine aldolase: N6H18_17610.
* Acetate <=> Acetyl adenylate. ATP + Acetate <=> Diphosphate + Acetyl adenylate (R00316, EC 6.2.1.1). Catalysed by acetyl-CoA synthetase: acs.
* Acetyl adenylate <=> Acetyl-CoA. Acetyl adenylate + CoA <=> AMP + Acetyl-CoA (R00236, EC 6.2.1.1). Catalysed by acetyl-CoA synthetase: acs.
* Acetaldehyde <=> Acetate. Acetaldehyde + NAD+ + H2O <=> Acetate + NADH + H+ (R00710, EC 1.2.1.3). Catalysed by aldehyde dehydrogenase (NAD+): N6H18_01555.
* alpha-D-Ribose 1,2-cyclic phosphate 5-phosphate <=> D-Ribose 1,5-bisphosphate. alpha-D-Ribose 1,2-cyclic phosphate 5-phosphate + H2O <=> D-Ribose 1,5-bisphosphate (R10205, EC 3.1.4.55). Catalysed by phosphoribosyl 1,2-cyclic phosphate phosphodiesterase: N6H18_13935.
* Methylglyoxal <=> Pyruvate. Methylglyoxal + NAD+ + H2O <=> Pyruvate + NADH + H+ (R00203, EC 1.2.1.22). Catalysed by lactaldehyde dehydrogenase / glycolaldehyde dehydrogenase: aldA.
* Acetyl phosphate <=> Acetate. Acetyl phosphate + H2O <=> Acetate + Orthophosphate (R00317, EC 3.6.1.7). Catalysed by acylphosphatase: N6H18_00485.
* Pyruvate <=> Acetyl-CoA. Pyruvate + CoA + NAD+ <=> Acetyl-CoA + CO2 + NADH + H+ (R00209, EC 1.2.1.104). Catalysed by pyruvate dehydrogenase E1 component subunit alpha: pdhA (N6H18_04905); pyruvate dehydrogenase E1 component subunit beta: N6H18_17745; dihydrolipoyl dehydrogenase: lpdA, N6H18_13055; pyruvate dehydrogenase E2 component (dihydrolipoyllysine-residue acetyltransferase): N6H18_03585.
* Pyruvate <=> (R)-Lactate. (R)-Lactate + NAD+ <=> Pyruvate + NADH + H+ (R00704, EC 1.1.1.28). Catalysed by D-lactate dehydrogenase: N6H18_02975.
* Pyruvate <=> L-Cysteine. L-Cysteine + H2O <=> Hydrogen sulfide + Pyruvate + Ammonia (R00782, EC 4.4.1.13). Catalysed by cysteine-S-conjugate beta-lyase: N6H18_06545.
* L-Cystine <=> Thiocysteine. L-Cystine + H2O <=> Pyruvate + Ammonia + Thiocysteine (R02408, EC 4.4.1.13). Catalysed by cysteine-S-conjugate beta-lyase: N6H18_06545.
* L-Cysteate <=> 3-Sulfopyruvate. L-Cysteate + 2-Oxoglutarate <=> 3-Sulfopyruvate + L-Glutamate (R02433, EC 2.6.1.1). Catalysed by aspartate aminotransferase: N6H18_18285.
* D-Alanine <=> D-Alanyl-D-alanine. ATP + 2 D-Alanine <=> ADP + Orthophosphate + D-Alanyl-D-alanine (R01150, EC 6.3.2.4). Catalysed by D-alanine-D-alanine ligase: ddlA (N6H18_13875).
* Pyruvate <=> Mercaptopyruvate. Mercaptopyruvate + Thioredoxin <=> Hydrogen sulfide + Pyruvate + Thioredoxin disulfide (R03105, EC 2.8.1.2). Catalysed by thiosulfate/3-mercaptopyruvate sulfurtransferase: N6H18_00745.
* 3-Sulfinylpyruvate <=> 3-Sulfino-L-alanine. 3-Sulfino-L-alanine + 2-Oxoglutarate <=> 3-Sulfinylpyruvate + L-Glutamate (R02619, EC 2.6.1.1). Catalysed by aspartate aminotransferase: N6H18_18285.
* L-Cysteine + [Enzyme]-cysteine <=> [Enzyme]-S-sulfanylcysteine. [Enzyme]-cysteine + L-Cysteine <=> [Enzyme]-S-sulfanylcysteine + L-Alanine (R07460, EC 2.8.1.7). Catalysed by cysteine desulfurase: N6H18_04605.
* Mercaptopyruvate <=> L-Cysteine. L-Cysteine + 2-Oxoglutarate <=> Mercaptopyruvate + Glutamate (R00896, EC 2.6.1.1). Catalysed by aspartate aminotransferase: N6H18_18285.
* Methylglyoxal <=> Hydroxyacetone. Methylglyoxal + NADPH + H+ <=> Hydroxyacetone + NADP+ (R02528, EC 1.1.1.-). Catalysed by NADP-dependent alcohol dehydrogenase: N6H18_06865.
* Phosphoenolpyruvate <=> Pyruvate. Nucleoside triphosphate + Pyruvate <=> NDP + Phosphoenolpyruvate (R02320, EC 2.7.1.40). Catalysed by pyruvate kinase: pyk.
* Oxaloacetate <=> L-Aspartate. L-Aspartate + H2O + Oxygen <=> Oxaloacetate + Ammonia + Hydrogen peroxide (R00357, EC 1.4.3.16). Catalysed by L-aspartate oxidase: nadB.
* 2-Oxoglutarate <=> Succinyl-CoA. 2-Oxoglutarate + CoA + NAD+ <=> Succinyl-CoA + CO2 + NADH + H+ (R08549, EC 1.2.1.105). Catalysed by 2-oxoglutarate dehydrogenase E1 component: N6H18_04070; dihydrolipoyl dehydrogenase: lpdA, N6H18_13055; 2-oxoglutarate dehydrogenase E2 component (dihydrolipoamide succinyltransferase): odhB, N6H18_18315.
* D-Glutamate <=> D-Glutamine. D-Glutamine + H2O <=> D-Glutamate + Ammonia (R01579, EC 3.5.1.2). Catalysed by glutaminase: N6H18_07855, N6H18_17765.
* (S)-Methylmalonate semialdehyde <=> Methylmalonate. (S)-Methylmalonate semialdehyde + NAD+ + H2O <=> Methylmalonate + NADH + H+ (R03869, EC 1.2.1.3). Catalysed by aldehyde dehydrogenase (NAD+): N6H18_01555.
* Phenylpyruvate <=> 2-Hydroxyphenylacetate. Phenylpyruvate + Oxygen <=> 2-Hydroxyphenylacetate + CO2 (R01372, EC 1.13.11.27). Catalysed by 4-hydroxyphenylpyruvate dioxygenase: hppD.
* L-Phenylalanine <=> 2-Phenylacetamide. L-Phenylalanine + Oxygen <=> 2-Phenylacetamide + CO2 (R00698, EC 1.11.1.21). Catalysed by catalase-peroxidase: katG (N6H18_03335).
* L-Phenylalanine <=> L-Tyrosine. Tetrahydrobiopterin + L-Phenylalanine + Oxygen <=> Dihydrobiopterin + L-Tyrosine + H2O (R01795, EC 1.14.16.1). Catalysed by phenylalanine-4-hydroxylase: N6H18_06535.
* Mandelonitrile <=> Prunasin. Prunasin + H2O <=> Mandelonitrile + D-Glucose (R02558, EC 3.2.1.21). Catalysed by beta-glucosidase: bglX (N6H18_01985); beta-glucosidase: N6H18_01630.
* Prunasin <=> Amygdalin. Prunasin + D-Glucose <=> Amygdalin + H2O (R02985, EC 3.2.1.21). Catalysed by beta-glucosidase: bglX; beta-glucosidase: N6H18_01630.
* Quercetin <=> Isoquercitrin. Isoquercitrin + H2O <=> Quercetin + beta-D-Glucose (R13065, EC 3.2.1.21). Catalysed by beta-glucosidase: bglX; beta-glucosidase: N6H18_01630.
* 4-Coumaryl alcohol <=> p-Hydroxyphenyl lignin (R04007, EC 1.11.1.21). Catalysed by catalase-peroxidase: katG.
* Coniferyl alcohol <=> Guaiacyl lignin (R02596, EC 1.11.1.21). Catalysed by catalase-peroxidase: katG.
* Sinapyl alcohol <=> Syringyl lignin (R03919, EC 1.11.1.21). Catalysed by catalase-peroxidase: katG.
* Itaconate <=> Itaconyl-CoA. ATP + Itaconate + CoA <=> ADP + Orthophosphate + Itaconyl-CoA (R02404, EC 6.2.1.5). Catalysed by succinyl-CoA synthetase alpha subunit: sucD; succinyl-CoA synthetase beta subunit: sucC.
* Glycerone phosphate <=> Methylglyoxal. Glycerone phosphate <=> Methylglyoxal + Orthophosphate (R01016, EC 4.2.3.3). Catalysed by methylglyoxal synthase: N6H18_13245.
* D-Fructose 6-phosphate <=> D-Fructose 1,6-bisphosphate. Diphosphate + D-Fructose 6-phosphate <=> Orthophosphate + D-Fructose 1,6-bisphosphate (R00764, EC 2.7.1.90). Catalysed by ATP-dependent phosphofructokinase / diphosphate-dependent phosphofructokinase: N6H18_10075.
* GTP <=> Guanosine 3'-diphosphate 5'-triphosphate. ATP + GTP <=> AMP + Guanosine 3'-diphosphate 5'-triphosphate (R00429, EC 2.7.6.5). Catalysed by GTP diphosphokinase / guanosine-3',5'-bis(diphosphate) 3'-diphosphatase: N6H18_01765.
* Guanosine 3'-diphosphate 5'-triphosphate <=> Guanosine 3',5'-bis(diphosphate). Guanosine 3'-diphosphate 5'-triphosphate + H2O <=> Guanosine 3',5'-bis(diphosphate) + Orthophosphate (R03409, EC 3.6.1.11, 3.6.1.40). Catalysed by exopolyphosphatase / guanosine-5'-triphosphate,3'-diphosphate pyrophosphatase: N6H18_10615.
* Guanosine 3',5'-bis(diphosphate) <=> GDP. Guanosine 3',5'-bis(diphosphate) + H2O <=> GDP + Diphosphate (R00336, EC 3.1.7.2). Catalysed by GTP diphosphokinase / guanosine-3',5'-bis(diphosphate) 3'-diphosphatase: N6H18_01765.
* GDP <=> GTP. GTP + Pyruvate <=> GDP + Phosphoenolpyruvate (R00430, EC 2.7.1.40). Catalysed by pyruvate kinase: pyk.
* Guanine <=> GMP. GMP + Diphosphate <=> Guanine + 5-Phospho-alpha-D-ribose 1-diphosphate (R01229, EC 2.4.2.8). Catalysed by hypoxanthine phosphoribosyltransferase: hpt (N6H18_07110).
* Xanthine <=> Xanthosine 5'-phosphate. Xanthosine 5'-phosphate + Diphosphate <=> Xanthine + 5-Phospho-alpha-D-ribose 1-diphosphate (R02142, EC 2.4.2.8). Catalysed by hypoxanthine phosphoribosyltransferase: hpt.
* Xanthosine 5'-phosphate <=> Xanthosine. Xanthosine 5'-phosphate + H2O <=> Xanthosine + Orthophosphate (R02719, EC 3.1.3.5). Catalysed by 5'/3'-nucleotidase: surE.
* Xanthosine <=> Xanthine. Xanthosine + Orthophosphate <=> Xanthine + alpha-D-Ribose 1-phosphate (R02297, EC 2.4.2.1). Catalysed by purine-nucleoside phosphorylase: N6H18_00865.
* dGTP <=> dGMP. dGTP + H2O <=> dGMP + Diphosphate (R01855, EC 3.6.1.-). Catalysed by XTP/dITP diphosphohydrolase: N6H18_08180.
* dGTP <=> Deoxyguanosine. dGTP + H2O <=> Deoxyguanosine + Triphosphate (R01856, EC 3.1.5.1). Catalysed by dGTPase: N6H18_03715.
* Deoxyguanosine <=> dGMP. dGMP + H2O <=> Deoxyguanosine + Orthophosphate (R01968, EC 3.1.3.5). Catalysed by 5'/3'-nucleotidase: surE.
* Deoxyguanosine <=> Guanine. Deoxyguanosine + Orthophosphate <=> Guanine + 2-Deoxy-D-ribose 1-phosphate (R01969, EC 2.4.2.1). Catalysed by purine-nucleoside phosphorylase: N6H18_00865.
* Dihydrofolate <=> Folate. Dihydrofolate + NAD+ <=> Folate + NADH + H+ (R02235, EC 1.5.1.3). Catalysed by dihydrofolate reductase: N6H18_17705.
* Folate <=> Tetrahydrofolate. Tetrahydrofolate + 2 NAD+ <=> Folate + 2 NADH + 2 H+ (R00937, EC 1.5.1.3). Catalysed by dihydrofolate reductase: N6H18_17705.
* Tetrahydrofolate <=> 10-Formyltetrahydrofolate. 10-Formyltetrahydrofolate + H2O <=> Formate + Tetrahydrofolate (R00944, EC 3.5.1.10). Catalysed by formyltetrahydrofolate deformylase: purU (N6H18_12730).
* Tetrahydrofolate <=> 10-Formyltetrahydrofolate. L-Methionyl-tRNA + 10-Formyltetrahydrofolate <=> Tetrahydrofolate + N-Formylmethionyl-tRNA (R03940, EC 2.1.2.9). Catalysed by methionyl-tRNA formyltransferase: fmt (N6H18_17710).
* Tetrahydrofolate <=> 5,10-Methenyltetrahydrofolate. 5'-Phosphoribosylglycinamide + 5,10-Methenyltetrahydrofolate + H2O <=> 5'-Phosphoribosyl-N-formylglycinamide + Tetrahydrofolate (R04326, EC 2.1.2.2). Catalysed by phosphoribosylglycinamide formyltransferase 1: N6H18_06660.
* Folate <=> Tetrahydrofolate. Tetrahydrofolate + 2 NADP+ <=> Folate + 2 NADPH + 2 H+ (R00940, EC 1.5.1.3). Catalysed by dihydrofolate reductase: N6H18_17705.
* Dihydrofolate <=> Folate. Dihydrofolate + NADP+ <=> Folate + NADPH + H+ (R02236, EC 1.5.1.3). Catalysed by dihydrofolate reductase: N6H18_17705.
* Thiosulfate <=> Sulfite. Thiosulfate + Cyanide ion <=> Sulfite + Thiocyanate (R01931, EC 2.8.1.1). Catalysed by thiosulfate/3-mercaptopyruvate sulfurtransferase: N6H18_00745; thiosulfate sulfurtransferase: N6H18_09135.
* AMP <=> Adenine. AMP + H2O <=> Adenine + D-Ribose 5-phosphate (R00182, EC 3.2.2.4). Catalysed by AMP nucleosidase: N6H18_10905.
* Adenosine <=> Adenine. Adenosine + Orthophosphate <=> Adenine + alpha-D-Ribose 1-phosphate (R01561, EC 2.4.2.1). Catalysed by purine-nucleoside phosphorylase: N6H18_00865.
* dATP <=> dADP. dATP + Pyruvate <=> dADP + Phosphoenolpyruvate (R01138, EC 2.7.1.40). Catalysed by pyruvate kinase: pyk.
* dADP <=> dAMP. ATP + dAMP <=> ADP + dADP (R01547, EC 2.7.4.3). Catalysed by adenylate kinase: N6H18_07105.
* dAMP <=> Deoxyadenosine. dAMP + H2O <=> Deoxyadenosine + Orthophosphate (R02088, EC 3.1.3.5). Catalysed by 5'/3'-nucleotidase: surE.
* Deoxyadenosine <=> Adenine. Deoxyadenosine + Orthophosphate <=> Adenine + 2-Deoxy-D-ribose 1-phosphate (R02557, EC 2.4.2.1). Catalysed by purine-nucleoside phosphorylase: N6H18_00865.
* dAMP <=> Deoxyadenosine. ATP + Deoxyadenosine <=> ADP + dAMP (R02089, EC 2.7.1.76). Catalysed by deoxyadenosine/deoxycytidine kinase: N6H18_12935.
* L-Methionine <=> L-Methionine S-oxide. L-Methionine + Thioredoxin disulfide + H2O <=> L-Methionine S-oxide + Thioredoxin (R02025, EC 1.8.4.14). Catalysed by L-methionine (R)-S-oxide reductase: N6H18_04975.
* Cob(I)yrinate a,c diamide <=> Adenosyl cobyrinate a,c diamide. Cob(I)yrinate a,c diamide + ATP <=> Adenosyl cobyrinate a,c diamide + Triphosphate (R05220, EC 2.5.1.17). Catalysed by cob(I)alamin adenosyltransferase: N6H18_10595.
* Hypoxanthine <=> Adenine. Adenine + H2O <=> Hypoxanthine + Ammonia (R01244, EC 3.5.4.2). Catalysed by adenine deaminase: ade (N6H18_03470).
* Hypoxanthine <=> Deoxyinosine. Deoxyinosine + Orthophosphate <=> Hypoxanthine + 2-Deoxy-D-ribose 1-phosphate (R02748, EC 2.4.2.1). Catalysed by purine-nucleoside phosphorylase: N6H18_00865.
* IMP <=> Hypoxanthine. IMP + Diphosphate <=> Hypoxanthine + 5-Phospho-alpha-D-ribose 1-diphosphate (R01132, EC 2.4.2.8). Catalysed by hypoxanthine phosphoribosyltransferase: hpt.
* Dimethylallyl diphosphate <=> tRNA containing 6-isopentenyladenosine. Dimethylallyl diphosphate + tRNA adenine <=> Diphosphate + tRNA containing 6-isopentenyladenosine (R01122, EC 2.5.1.75). Catalysed by tRNA dimethylallyltransferase: miaA (N6H18_18305).
* 3-Methyl-2-oxobutanoic acid <=> L-Valine. L-Valine + H2O + NAD+ <=> 3-Methyl-2-oxobutanoic acid + Ammonia + NADH + H+ (R01434, EC 1.4.1.9). Catalysed by leucine dehydrogenase: N6H18_07600.
* 3-Methyl-2-oxobutanoic acid <=> [Dihydrolipoyllysine-residue (2-methylpropanoyl)transferase] S-(2-methylpropanoyl)dihydrolipoyllysine. 3-Methyl-2-oxobutanoic acid + Enzyme N6-(lipoyl)lysine <=> [Dihydrolipoyllysine-residue (2-methylpropanoyl)transferase] S-(2-methylpropanoyl)dihydrolipoyllysine + CO2 (R01701, EC 1.2.4.4). Catalysed by 2-oxoisovalerate dehydrogenase E1 component: N6H18_08090.
* 2-Oxobutanoate <=> 2-(alpha-Hydroxypropyl)thiamine diphosphate. 2-Oxobutanoate + Thiamin diphosphate <=> 2-(alpha-Hydroxypropyl)thiamine diphosphate + CO2 (R10996, EC 1.2.4.4). Catalysed by 2-oxoisovalerate dehydrogenase E1 component: N6H18_08090.
* 2-(alpha-Hydroxypropyl)thiamine diphosphate <=> Enzyme N6-(S-propyldihydrolipoyl)lysine. 2-(alpha-Hydroxypropyl)thiamine diphosphate + Enzyme N6-(lipoyl)lysine <=> Enzyme N6-(S-propyldihydrolipoyl)lysine + Thiamin diphosphate (R10997, EC 1.2.4.4). Catalysed by 2-oxoisovalerate dehydrogenase E1 component: N6H18_08090.
* (S)-3-Methyl-2-oxopentanoic acid <=> L-Isoleucine. L-Isoleucine + NAD+ + H2O <=> (S)-3-Methyl-2-oxopentanoic acid + Ammonia + NADH + H+ (R02196, EC 1.4.1.9). Catalysed by leucine dehydrogenase: N6H18_07600.
* (S)-3-Methyl-2-oxopentanoic acid <=> [Dihydrolipoyllysine-residue (2-methylpropanoyl)transferase] S-(2-methylbutanoyl)dihydrolipoyllysine. (S)-3-Methyl-2-oxopentanoic acid + Enzyme N6-(lipoyl)lysine <=> [Dihydrolipoyllysine-residue (2-methylpropanoyl)transferase] S-(2-methylbutanoyl)dihydrolipoyllysine + CO2 (R04225, EC 1.2.4.4). Catalysed by 2-oxoisovalerate dehydrogenase E1 component: N6H18_08090.
* alpha-D-Glucose <=> D-Fructose (R00878, EC 5.3.1.5). Catalysed by xylose isomerase: xylA (N6H18_17655).
* D-Fructose <=> D-Fructose 6-phosphate. ATP + D-Fructose <=> ADP + D-Fructose 6-phosphate (R00760, EC 2.7.1.4). Catalysed by fructokinase: N6H18_01445, N6H18_05500.
* D-Fructose 1-phosphate <=> Glycerone phosphate. D-Fructose 1-phosphate <=> Glycerone phosphate + D-Glyceraldehyde (R02568, EC 4.1.2.13). Catalysed by fructose-bisphosphate aldolase, class II: fbaA, N6H18_18070.
* alpha-D-Glucose <=> beta-D-Glucose (R01602, EC 5.1.3.3). Catalysed by aldose 1-epimerase: N6H18_11590.
* beta-D-Glucose <=> beta-D-Glucose 6-phosphate. ATP + beta-D-Glucose <=> ADP + beta-D-Glucose 6-phosphate (R01600, EC 2.7.1.2). Catalysed by glucokinase: N6H18_00230, N6H18_00715.
* beta-D-Glucose <=> beta-D-Glucose 6-phosphate. Polyphosphate + beta-D-Glucose <=> Polyphosphate + beta-D-Glucose 6-phosphate (R02187, EC 2.7.1.63). Catalysed by polyphosphate glucokinase: N6H18_14550.
* CTP <=> CMP. CTP + H2O <=> CMP + Diphosphate (R00515, EC 3.6.1.-). Catalysed by nucleoside triphosphate pyrophosphatase: N6H18_16275.
* CMP <=> Cytidine. CMP + H2O <=> Cytidine + Orthophosphate (R00511, EC 3.1.3.5). Catalysed by 5'/3'-nucleotidase: surE.
* CDP <=> CMP. ATP + CMP <=> ADP + CDP (R00512, EC 2.7.4.25). Catalysed by CMP/dCMP kinase: cmk (N6H18_06025).
* dUMP <=> dCMP. dCMP + H2O <=> dUMP + Ammonia (R01663, EC 3.5.4.12). Catalysed by dCMP deaminase: N6H18_12310.
* L-Serine <=> Dehydroalanine. L-Serine <=> Dehydroalanine + H2O (R00590, EC 4.3.1.17). Catalysed by L-serine dehydratase: sdaAB.
* L-Serine <=> 5,10-Methylenetetrahydromethanopterin. L-Serine + 5,6,7,8-Tetrahydromethanopterin <=> 5,10-Methylenetetrahydromethanopterin + Glycine + H2O (R09099, EC 2.1.2.1). Catalysed by glycine hydroxymethyltransferase: N6H18_09325.
* Chitobiose <=> N-Acetyl-D-glucosamine. Chitobiose + H2O <=> 2 N-Acetyl-D-glucosamine (R00022, EC 3.2.1.52). Catalysed by beta-N-acetylhexosaminidase: N6H18_06190; hexosaminidase: N6H18_07870.
* Uroporphyrinogen I <=> Coproporphyrinogen I. Uroporphyrinogen I <=> Coproporphyrinogen I + 4 CO2 (R04972, EC 4.1.1.37). Catalysed by uroporphyrinogen decarboxylase: hemE.
* Protoporphyrin <=> Magnesium protoporphyrin. ATP + Protoporphyrin + Magnesium cation + H2O <=> ADP + Orthophosphate + Magnesium protoporphyrin + 2 H+ (R03877, EC 6.6.1.1). Catalysed by magnesium chelatase subunit I: N6H18_00155.
* Heme <=> Heme O. Heme + H2O + trans,trans-Farnesyl diphosphate <=> Heme O + Diphosphate (R07411, EC 2.5.1.141). Catalysed by heme o synthase: cyoE (N6H18_02780).
* Hydroxyproline <=> L-1-Pyrroline-3-hydroxy-5-carboxylate. Hydroxyproline + NAD+ <=> L-1-Pyrroline-3-hydroxy-5-carboxylate + NADH + H+ (R03291, EC 1.5.1.2). Catalysed by pyrroline-5-carboxylate reductase: proC.
* Hydroxyproline <=> L-1-Pyrroline-3-hydroxy-5-carboxylate. Hydroxyproline + NADP+ <=> L-1-Pyrroline-3-hydroxy-5-carboxylate + NADPH + H+ (R03293, EC 1.5.1.2). Catalysed by pyrroline-5-carboxylate reductase: proC.
* alpha-D-Ribose 1-phosphate <=> D-Ribose 5-phosphate (R01057, EC 5.4.2.2). Catalysed by phosphoglucomutase: N6H18_13595.
* UMP <=> UTP. UTP + H2O <=> UMP + Diphosphate (R00662, EC 3.6.1.-). Catalysed by nucleoside triphosphate pyrophosphatase: N6H18_16275.
* UMP <=> Uridine. UMP + H2O <=> Uridine + Orthophosphate (R00963, EC 3.1.3.5). Catalysed by 5'/3'-nucleotidase: surE.
* UMP <=> Uracil. UMP + Diphosphate <=> Uracil + 5-Phospho-alpha-D-ribose 1-diphosphate (R00966, EC 2.4.2.9). Catalysed by pyrimidine operon attenuation protein / uracil phosphoribosyltransferase: pyrR (N6H18_11810).
* Thiamin diphosphate <=> Thiamin monophosphate. Thiamin diphosphate + H2O <=> Thiamin monophosphate + Orthophosphate (R00615, EC 3.6.1.-). Catalysed by ribosome biogenesis GTPase / thiamine phosphate phosphatase: rsgA.
* Thiamin diphosphate <=> Thiamin triphosphate. Thiamin diphosphate + ADP <=> Thiamin triphosphate + AMP (R11319, EC 2.7.4.3). Catalysed by adenylate kinase: N6H18_07105.
* Inositol 1-phosphate <=> myo-Inositol. Inositol 1-phosphate + H2O <=> myo-Inositol + Orthophosphate (R01185, EC 3.1.3.25). Catalysed by myo-inositol-1(or 4)-monophosphatase: N6H18_09270.
* 2-Polyprenyl-6-methoxy-1,4-benzoquinone <=> 2-Polyprenyl-3-methyl-6-methoxy-1,4-benzoquinone. 2-Polyprenyl-6-methoxy-1,4-benzoquinone + S-Adenosyl-L-methionine <=> 2-Polyprenyl-3-methyl-6-methoxy-1,4-benzoquinone + S-Adenosyl-L-homocysteine (R08774). Catalysed by demethylmenaquinone methyltransferase / 2-methoxy-6-polyprenyl-1,4-benzoquinol methylase: ubiE.
* Links Ubiquinol and Ubiquinone. 2 Ubiquinol + Oxygen + 4 H+ <=> 2 Ubiquinone + 2 H2O + 4 H+ (R11325, EC 7.1.1.7). Catalysed by cytochrome bd ubiquinol oxidase subunit I: N6H18_11470.
* meso-2,6-Diaminoheptanedioate <=> UDP-N-acetylmuramoyl-L-alanyl-gamma-D-glutamyl-meso-2,6-diaminopimelate. ATP + UDP-N-acetylmuramoyl-L-alanyl-D-glutamate + meso-2,6-Diaminoheptanedioate <=> ADP + Orthophosphate + UDP-N-acetylmuramoyl-L-alanyl-gamma-D-glutamyl-meso-2,6-diaminopimelate (R02788, EC 6.3.2.13). Catalysed by UDP-N-acetylmuramoyl-L-alanyl-D-glutamate--2,6-diaminopimelate ligase: N6H18_10290.
* UDP-N-acetylmuramoyl-L-alanyl-gamma-D-glutamyl-meso-2,6-diaminopimelate <=> UDP-N-acetylmuramoyl-L-alanyl-D-glutamyl-6-carboxy-L-lysyl-D-alanyl-D-alanine. ATP + UDP-N-acetylmuramoyl-L-alanyl-gamma-D-glutamyl-meso-2,6-diaminopimelate + D-Alanyl-D-alanine <=> ADP + Orthophosphate + UDP-N-acetylmuramoyl-L-alanyl-D-glutamyl-6-carboxy-L-lysyl-D-alanyl-D-alanine (R04617, EC 6.3.2.10). Catalysed by Alr-MurF fusion protein: N6H18_01540; UDP-N-acetylmuramoyl-tripeptide--D-alanyl-D-alanine ligase: murF (N6H18_04625).
* UDP-N-acetylmuramoyl-L-alanyl-D-glutamyl-6-carboxy-L-lysyl-D-alanyl-D-alanine <=> Undecaprenyl-diphospho-N-acetylmuramoyl-L-alanyl-D-glutamyl-meso-2,6-diaminopimeloyl-D-alanyl-D-alanine. UDP-N-acetylmuramoyl-L-alanyl-D-glutamyl-6-carboxy-L-lysyl-D-alanyl-D-alanine + di-trans,poly-cis-Undecaprenyl phosphate <=> UMP + Undecaprenyl-diphospho-N-acetylmuramoyl-L-alanyl-D-glutamyl-meso-2,6-diaminopimeloyl-D-alanyl-D-alanine (R05630, EC 2.7.8.13). Catalysed by phospho-N-acetylmuramoyl-pentapeptide-transferase: mraY (N6H18_10295).
* Undecaprenyl-diphospho-N-acetylmuramoyl-L-alanyl-D-glutamyl-meso-2,6-diaminopimeloyl-D-alanyl-D-alanine <=> Undecaprenyl-diphospho-N-acetylmuramoyl-(N-acetylglucosamine)-L-alanyl-D-glutamyl-meso-2,6-diaminopimeloyl-D-alanyl-D-alanine. Undecaprenyl-diphospho-N-acetylmuramoyl-L-alanyl-D-glutamyl-meso-2,6-diaminopimeloyl-D-alanyl-D-alanine + UDP-N-acetyl-alpha-D-glucosamine <=> Undecaprenyl-diphospho-N-acetylmuramoyl-(N-acetylglucosamine)-L-alanyl-D-glutamyl-meso-2,6-diaminopimeloyl-D-alanyl-D-alanine + UDP (R05032, EC 2.4.1.227). Catalysed by UDP-N-acetylglucosamine--N-acetylmuramyl-(pentapeptide) pyrophosphoryl-undecaprenol N-acetylglucosamine transferase: murG (N6H18_10310).
* UDP-glucose <=> alpha,alpha'-Trehalose 6-phosphate. UDP-glucose + alpha-D-Glucose 6-phosphate <=> UDP + alpha,alpha'-Trehalose 6-phosphate (R02737, EC 2.4.1.15). Catalysed by trehalose 6-phosphate synthase/phosphatase: N6H18_05840.
* alpha,alpha'-Trehalose 6-phosphate <=> alpha,alpha-Trehalose. alpha,alpha'-Trehalose 6-phosphate + H2O <=> alpha,alpha-Trehalose + Orthophosphate (R02778, EC 3.1.3.12). Catalysed by trehalose 6-phosphate synthase/phosphatase: N6H18_05840.
* Cellobiose <=> D-Glucose. Cellobiose + H2O <=> 2 D-Glucose (R00306, EC 3.2.1.21). Catalysed by beta-glucosidase: bglX; beta-glucosidase: N6H18_01630.
* Cellodextrin <=> Cellobiose. Cellodextrin + (n-2) H2O <=> (n-2) D-Glucose + Cellobiose (R02887, EC 3.2.1.21). Catalysed by beta-glucosidase: bglX; beta-glucosidase: N6H18_01630.
* beta-D-Glucoside <=> D-Glucose. beta-D-Glucoside + H2O <=> D-Glucose + ROH (R03527, EC 3.2.1.21). Catalysed by beta-glucosidase: bglX; beta-glucosidase: N6H18_01630.
* D-Glucuronolactone <=> D-Glucarate. D-Glucuronolactone + NAD+ + 2 H2O <=> D-Glucarate + NADH + H+ (R02957, EC 1.2.1.3). Catalysed by aldehyde dehydrogenase (NAD+): N6H18_01555.
* O-Succinyl-L-homoserine <=> L-Homocysteine. O-Succinyl-L-homoserine + Hydrogen sulfide <=> L-Homocysteine + Succinate (R01288, EC 2.5.1.-). Catalysed by O-succinylhomoserine sulfhydrylase: N6H18_09110.
* Indole-3-acetaldehyde <=> Indole-3-acetate. Indole-3-acetaldehyde + NAD+ + H2O <=> Indole-3-acetate + NADH + H+ (R02678, EC 1.2.1.3). Catalysed by aldehyde dehydrogenase (NAD+): N6H18_01555.
* 3-Hydroxyanthranilate <=> Cinnavalininate. 2 3-Hydroxyanthranilate + 4 Oxygen <=> Cinnavalininate + 2 Superoxide + 2 Hydrogen peroxide + 2 H+ (R02670, EC 1.11.1.21, 1.11.1.6). Catalysed by catalase: N6H18_15935; catalase-peroxidase: katG.
* Nicotinate D-ribonucleotide <=> Nicotinate D-ribonucleoside. Nicotinate D-ribonucleotide + H2O <=> Nicotinate D-ribonucleoside + Orthophosphate (R03346, EC 3.1.3.5). Catalysed by 5'/3'-nucleotidase: surE.
* Nicotinate D-ribonucleoside <=> Nicotinate. Nicotinate D-ribonucleoside + Orthophosphate <=> Nicotinate + alpha-D-Ribose 1-phosphate + H+ (R02295, EC 2.4.2.1). Catalysed by purine-nucleoside phosphorylase: N6H18_00865.
* NAD+ <=> Nicotinamide. NAD+ + Histone N6-acetyl-L-lysine + H2O <=> Nicotinamide + Histone-L-lysine + O-Acetyl-ADP-ribose + H+ (R10633, EC 2.3.1.286). Catalysed by NAD-dependent protein deacetylase/lipoamidase: N6H18_00585.
* NAD+ <=> Nicotinamide. NAD+ + Protein N6-acetyl-L-lysine + H2O <=> Nicotinamide + Protein lysine + O-Acetyl-ADP-ribose + H+ (R10634, EC 2.3.1.286). Catalysed by NAD-dependent protein deacetylase/lipoamidase: N6H18_00585.
* NAD+ <=> NADP+. NADPH + NAD+ + H+ <=> NADP+ + NADH + H+ (R13176, EC 7.1.1.1). Catalysed by proton-translocating NAD(P)+ transhydrogenase subunit alpha: N6H18_10105, N6H18_10110; proton-translocating NAD(P)+ transhydrogenase subunit beta: N6H18_10115.
* dGDP <=> dGTP. dGTP + Pyruvate <=> dGDP + Phosphoenolpyruvate (R01858, EC 2.7.1.40). Catalysed by pyruvate kinase: pyk.
* dGDP <=> dGMP. ATP + dGMP <=> ADP + dGDP (R02090, EC 2.7.4.8). Catalysed by guanylate kinase: gmk.
* dCDP <=> dCMP. ATP + dCMP <=> ADP + dCDP (R01665, EC 2.7.4.25). Catalysed by CMP/dCMP kinase: cmk.
* 4-Methyl-2-oxopentanoate <=> L-Leucine. L-Leucine + H2O + NAD+ <=> 4-Methyl-2-oxopentanoate + Ammonia + NADH + H+ (R01088, EC 1.4.1.9). Catalysed by leucine dehydrogenase: N6H18_07600.
